One subsystem of Path2Models BMID000000141517, a genome-scale metabolic model of Francisella tularensis subsp. novicida (strain U112): 6 reactions and 4 genes.
The model assigns no subsystems; reactions are grouped by the KEGG pathway of their KEGG reaction, so a group may be only a fragment of its pathway. Arrows are two-way because the pipeline did not curate directions.

1. R07771, EC 2.7.7.63
   AMP + a [lipoyl-carrier protein] N6-lipoyl-L-lysine <=> lipoyl-AMP(1-) + apoprotein  (intracellular)
   Genes: FTN_0993

2. ATP:lipoate adenylyltransferase, EC 2.7.7.63
   H(+) + lipoate + ATP <=> diphosphate(3-) + lipoyl-AMP(1-)  (intracellular)
   Genes: FTN_0993 or MetaCyc_GC4M_992_MONOMER

3. lipoyl-[acp]:protein N6-lipoyltransferase, EC 2.3.1.181
   holo-[acyl-carrier protein] + a [lipoyl-carrier protein] N6-lipoyl-L-lysine <=> Lipoyl-[acp] + apoprotein  (intracellular)
   Genes: FTN_0909

4. octanoyl-[acp]:sulfur sulfurtransferase, EC 2.8.1.8
   2 5'-deoxyadenosine + 2 L-methionine zwitterion + Lipoyl-[acp] <=> 2 S-adenosyl-L-methionine + 2 a sulfur acceptor + octanoyl-[acyl-carrier protein]  (intracellular)
   Genes: FTN_1030

5. protein N6-(octanoyl)lysine:sulfur sulfurtransferase, EC 2.8.1.8
   2 5'-deoxyadenosine + 2 L-methionine zwitterion + a [lipoyl-carrier protein] N6-lipoyl-L-lysine <=> 2 S-adenosyl-L-methionine + Protein N6-(octanoyl)lysine + 2 a sulfur acceptor  (intracellular)
   Genes: FTN_1030

6. octanoyl-[acp]:protein N6-octanoyltransferase, EC 2.3.1.181
   apoprotein + octanoyl-[acyl-carrier protein] <=> Protein N6-(octanoyl)lysine + holo-[acyl-carrier protein]  (intracellular)
   Genes: FTN_0909

Subsystem: Lipoic acid metabolism